metaCyc (sthiele/pyasp): pyrimidine deoxyribonucleotides de novo biosynthesis III
Organism: an organism or community that the file does not name
8 reactions.
The model file names no subsystems; reactions are grouped by the subsystem or pathway that their identifiers have in BiGG, VMH, KEGG or MetaCyc, so a group may be only a fragment of its pathway.

- CDP: C9H12N3O11P2 + a reduced thioredoxin: <=> dCDP: C9H12N3O10P2 + an oxidized thioredoxin: + H2O: H2O in the CCO-CYTOSOL. CDPREDUCT-RXN, no gene assigned.
- dCDP: C9H12N3O10P2 + ATP: C10H13N5O13P3 <=> H+: H + dCTP: C9H12N3O13P3 + ADP: C10H12N5O10P2 in the CCO-CYTOSOL. ATP:nucleoside-diphosphate phosphatransferase, no gene assigned.
- dTDP: C10H13N2O11P2 + ATP: C10H13N5O13P3 <=> H+: H + dTTP: C10H13N2O14P3 + ADP: C10H12N5O10P2 in the CCO-CYTOSOL. ATP:nucleoside-diphosphate phosphatransferase, no gene assigned.
- ATP: C10H13N5O13P3 + dTMP: C10H13N2O8P <=> H+: H + ADP: C10H12N5O10P2 + dTDP: C10H13N2O11P2 in the CCO-CYTOSOL. ATP:dTMP phosphotransferase, no gene assigned.
- dUDP: C9H11N2O11P2 + ATP: C10H13N5O13P3 <=> H+: H + dUTP: C9H11N2O14P3 + ADP: C10H12N5O10P2 in the CCO-CYTOSOL. ATP:nucleoside-diphosphate phosphatransferase, no gene assigned.
- dUTP: C9H11N2O14P3 + H2O: H2O <=> H+: H + dUMP: C9H11N2O8P + diphosphate: HO7P2 in the CCO-CYTOSOL. dUTP nucleotidohydrolase, no gene assigned.
- 5,10-methylene-THF: C20H23N7O6 + dUMP: C9H11N2O8P + FADH2: C27H33N9O15P2 <=> 3 H+: H + dTMP: C10H13N2O8P + tetrahydrofolate: C19H21N7O6 + FAD: C27H30N9O15P2 in the CCO-CYTOSOL. 5,10-methylenetetrahydrofolate,FADH2:dUMP C-methyltransferase, no gene assigned.
- UDP: C9H11N2O12P2 + a reduced thioredoxin: <=> dUDP: C9H11N2O11P2 + an oxidized thioredoxin: + H2O: H2O in the CCO-CYTOSOL. UDPREDUCT-RXN, no gene assigned.